Path2Models BMID000000142814: Carbon fixation pathways in prokaryotes
Organism: Escherichia coli APEC O78
28 reactions and 68 genes.
The model assigns no subsystems; reactions are grouped by the KEGG pathway of their KEGG reaction, so a group may be only a fragment of its pathway. Arrows are two-way because the pipeline did not curate directions.

1. Succinate:CoA ligase (ADP-forming), EC 6.2.1.4, 6.2.1.5
   ADP + phosphate + succinyl-CoA(5-) <=> CoA + succinate(2-) + ATP  (intracellular)
   Genes: APECO78_07165 or APECO78_07170

2. Succinate:(acceptor) oxidoreductase, EC 1.3.5.1, 1.3.99.1
   H(+) + succinate(2-) + FAD <=> H(+) + FADH2 + fumarate(2-)  (intracellular)
   Genes: APECO78_01710 or APECO78_01715 or APECO78_01720 or APECO78_01725 or APECO78_07130 or APECO78_07135 or APECO78_07140 or APECO78_07145

3. (S)-malate hydro-lyase (fumarate-forming), EC 4.2.1.2
   H2O + fumarate(2-) <=> (S)-malate  (intracellular)
   Genes: APECO78_01540 or APECO78_11860 or APECO78_11865

4. (S)-malate:NAD+ oxidoreductase, EC 1.1.1.299, 1.1.1.37, 1.1.1.38
   H(+) + NADH(2-) + oxaloacetate <=> NAD(+) + (S)-malate  (intracellular)
   Genes: APECO78_19995

5. succinyl-CoA:malate CoA-transferase, EC 2.8.3.-
   succinyl-CoA(5-) + (S)-malate <=> (S)-malyl-CoA + succinate(2-)  (intracellular)
   Genes: APECO78_07165 or APECO78_07170

6. (S)-3-Hydroxybutanoyl-CoA:NAD+ oxidoreductase, EC 1.1.1.157, 1.1.1.211, 1.1.1.35
   H(+) + NADH(2-) + acetoacetyl-CoA(4-) <=> (S)-3-hydroxybutanoyl-CoA(4-) + NAD(+)  (intracellular)
   Genes: APECO78_15520 or APECO78_23050 or APECO78_10710

7. (S)-3-Hydroxybutanoyl-CoA hydro-lyase, EC 4.2.1.-, 4.2.1.116, 4.2.1.17, 4.2.1.55
   H2O + crotonoyl-CoA(4-) <=> (S)-3-hydroxybutanoyl-CoA(4-)  (intracellular)
   Genes: APECO78_10700 or APECO78_15520 or APECO78_23050

8. 5-methyltetrahydrofolate:NAD+ oxidoreductase, EC 1.5.1.20
   H(+) + NADH(2-) + (6R)-5,10-methylenetetrahydrofolate <=> 5-methyltetrahydrofolate(2-) + NAD(+)  (intracellular)
   Genes: APECO78_00495

9. isocitrate hydro-lyase (cis-aconitate-forming), EC 4.2.1.3
   H2O + cis-aconitate(3-) <=> isocitrate(3-)  (intracellular)
   Genes: APECO78_04030 or APECO78_07350 or APECO78_10250

10. Isocitrate:NADP+ oxidoreductase (decarboxylating), EC 1.1.1.42
   CO(2) + 2-oxoglutarate + NADPH <=> NADP(+) + isocitrate(3-)  (intracellular)
   Genes: APECO78_09640

11. 3-hydroxypropionate:NADP+ oxidoreductase, EC 1.1.1.-, 1.1.1.298
   H(+) + 3-oxopropanoate + NADPH <=> NADP(+) + 3-hydroxypropanoate  (intracellular)
   Genes: APECO78_11480 or APECO78_09030

12. 5,10-methylenetetrahydrofolate:NADP+ oxidoreductase, EC 1.5.1.5
   (6R)-5,10-methylenetetrahydrofolate + NADP(+) <=> (6R)-5,10-methenyltetrahydrofolate + NADPH  (intracellular)
   Genes: APECO78_06145

13. 5,10-Methenyltetrahydrofolate 5-hydrolase (decyclizing), EC 3.5.4.9, 6.3.4.3
   H2O + (6R)-5,10-methenyltetrahydrofolate <=> H(+) + 10-formyltetrahydrofolate(2-)  (intracellular)
   Genes: APECO78_06145

14. Formate:tetrahydrofolate ligase (ADP-forming), EC 3.5.4.9, 6.3.4.3
   ATP + formate + (6S)-5,6,7,8-tetrahydrofolate <=> 10-formyltetrahydrofolate(2-) + ADP + phosphate  (intracellular)
   Genes: APECO78_00795 or APECO78_13060 or APECO78_16225

15. formate:NADP+ oxidoreductase, EC 1.2.1.2, 1.2.1.43
   formate + NADP(+) <=> CO(2) + NADPH  (intracellular)
   Genes: APECO78_00210 or APECO78_00215 or APECO78_00220 or APECO78_00225 or APECO78_01310 or APECO78_01315 or APECO78_11095 or APECO78_11100 or APECO78_11105

16. phosphate:oxaloacetate carboxy-lyase (adding phosphate;phosphoenolpyruvate-forming), EC 4.1.1.31
   H(+) + oxaloacetate + phosphate <=> CO(2) + H2O + phosphoenolpyruvate  (intracellular)
   Genes: APECO78_00570 or APECO78_20805

17. pyruvate:ferredoxin 2-oxidoreductase (CoA-acetylating), EC 1.2.7.-, 1.2.7.1
   H(+) + CO(2) + reduced ferredoxin + acetyl-CoA(4-) <=> CoA + oxidized ferredoxin + pyruvate  (intracellular)
   Genes: APECO78_00545 or APECO78_04010 or APECO78_04015 or APECO78_04020 or APECO78_07785 or APECO78_08495 or APECO78_19405 or APECO78_10620

18. 2-oxoglutarate:ferredoxin oxidoreductase (decarboxylating), EC 1.2.7.3
   2 H(+) + CO(2) + 2 reduced ferredoxin + succinyl-CoA(5-) <=> CoA + 2 oxidized ferredoxin + 2-oxoglutarate  (intracellular)
   Genes: APECO78_04020 or APECO78_07155 or APECO78_07160

19. ATP:pyruvate,water phosphotransferase, EC 2.7.9.2
   H2O + pyruvate + ATP <=> 2 H(+) + AMP + phosphoenolpyruvate + phosphate  (intracellular)
   Genes: APECO78_12335 or APECO78_12195 or APECO78_13085

20. citrate hydro-lyase (cis-aconitate-forming), EC 4.2.1.3, 4.2.1.4
   H2O + cis-aconitate(3-) <=> citrate  (intracellular)
   Genes: APECO78_04030 or APECO78_07350 or APECO78_10250

21. acetyl-CoA:oxaloacetate C-acetyltransferase [(pro-S)-carboxymethyl-forming, ADP-phosphorylating], EC 2.3.3.8, 4.1.3.6
   CoA + citrate + ATP <=> acetyl-CoA(4-) + oxaloacetate + ADP + phosphate  (intracellular)
   Genes: APECO78_07125 or APECO78_06655 or APECO78_06660 or APECO78_06665

22. Acetate:CoA ligase (AMP-forming), EC 6.2.1.1
   diphosphate(3-) + AMP + acetyl-CoA(4-) <=> CoA + acetate + ATP  (intracellular)
   Genes: APECO78_01260

23. ATP:acetate phosphotransferase, EC 2.7.2.1, 2.7.2.15
   acetyl phosphate(2-) + ADP <=> acetate + ATP  (intracellular)
   Genes: APECO78_15300

24. Acetyl-CoA:acetyl-CoA C-acetyltransferase, EC 2.3.1.16, 2.3.1.9
   CoA + acetoacetyl-CoA(4-) <=> 2 acetyl-CoA(4-)  (intracellular)
   Genes: APECO78_14955 or APECO78_17830

25. acetyl-CoA:phosphate acetyltransferase, EC 2.3.1.8
   CoA + acetyl phosphate(2-) <=> acetyl-CoA(4-) + phosphate  (intracellular)
   Genes: APECO78_15305 or APECO78_15980

26. Acetyl-CoA:carbon-dioxide ligase (ADP-forming), EC 6.4.1.2
   H(+) + malonyl-CoA(5-) + ADP + phosphate <=> acetyl-CoA(4-) + ATP + bicarbonate  (intracellular)
   Genes: APECO78_04355 or APECO78_15400 or APECO78_20095 or APECO78_20100

27. (R)-Methylmalonyl-CoA CoA-carbonylmutase, EC 5.4.99.2
   succinyl-CoA(5-) <=> (R)-methylmalonyl-CoA(5-)  (intracellular)
   Genes: APECO78_18295

28. 3-Hydroxypropionyl-CoA hydro-lyase, EC 4.2.1.116, 4.2.1.17
   H2O + acryloyl-CoA(4-) <=> 3-hydroxypropanoyl-CoA(4-)  (intracellular)
   Genes: APECO78_10700 or APECO78_15520 or APECO78_23050

Genes: APECO78_01260, APECO78_07165, APECO78_07170, APECO78_01540, APECO78_11860, APECO78_11865, APECO78_04030, APECO78_07350, APECO78_10250, APECO78_19995, APECO78_15520, APECO78_23050, APECO78_10710, APECO78_10700, APECO78_14955, APECO78_17830, APECO78_11480, APECO78_09030, APECO78_18295, APECO78_15305, APECO78_15980, APECO78_15300, APECO78_09640, APECO78_00570, APECO78_20805, APECO78_12335, APECO78_12195, APECO78_13085, APECO78_04355, APECO78_15400, APECO78_20095, APECO78_20100, APECO78_01710, APECO78_01715, APECO78_01720, APECO78_01725, APECO78_07130, APECO78_07135, APECO78_07140, APECO78_07145, APECO78_00495, APECO78_06145, APECO78_00795, APECO78_13060, APECO78_16225, APECO78_00545, APECO78_04010, APECO78_04015, APECO78_04020, APECO78_07785, APECO78_08495, APECO78_19405, APECO78_10620, APECO78_07125, APECO78_06655, APECO78_06660, APECO78_06665, APECO78_07155, APECO78_07160, APECO78_00210, APECO78_00215, APECO78_00220, APECO78_00225, APECO78_01310, APECO78_01315, APECO78_11095, APECO78_11100, APECO78_11105